One subsystem of AGORA2 Lactococcus garvieae Tac2, a genome-scale metabolic model of Lactococcus garvieae Tac2, version 2.01: 5 reactions and 3 genes.
Reactions are grouped by the subsystem they have in other AGORA2 strains.

1. N-Acetyl-D-galactosaminyl-(N-acetylneuraminyl)-D-galactosyl-D-glucosylceramide Hydrolase
   N-Acetyl-D-galactosaminyl-1,4-beta-N-acetylneuraminyl-2,3-alpha-D- galactosyl-1,4-beta-D-glucosylceramide + H2O <=> N-acetylneuraminate + GA2  (cytoplasm)
   Genes: C268_RS0104315 or C268_RS0108300

2. (N-Acetylneuraminyl)-D-galactosyl-D-glucosylceramide hydrolase
   beta-D-Galactosyl-1,4-beta-D-glucosylceramide + N-acetylneuraminate <=> alpha-N-acetylneuraminosyl-(2->3)-beta-D-galactosyl-(1->4)-beta-D-glucosylceramide(1-) + H2O  (cytoplasm)
   Genes: C268_RS0104315 or C268_RS0108300

3. beta-D-Galactosyl-1,4-beta-D-glucosylceramide galactohydrolase
   beta-D-Galactosyl-1,4-beta-D-glucosylceramide + H2O <=> D-Galactose + D-glucosyl-N-acylsphingosine  (cytoplasm)
   Genes: WP_017370654.1

4. beta-D-Galactosyl-1,4-beta-D-glucosylceramide galactohydrolase
   beta-D-Galactosyl-1,4-beta-D-glucosylceramide + H2O <=> beta D-Galactose + D-glucosyl-N-acylsphingosine  (cytoplasm)
   Genes: WP_017370654.1

5. Sialidase, Cytosol (Neu2)
   N-acetylneuraminosyl-D-galactosyl-N-acetyl-D-galactosaminyl-(N-acetylneuraminosyl)-D-galactosyl-D-glucosylceramide dianion + H2O => N-acetylneuraminate + ganglioside GM1  (cytoplasm)
   Genes: C268_RS0108300 or C268_RS0104315

Subsystem: Sphingolipid metabolism